MetaCyc:Rubisco shunt in an organism or community that the file does not name
Subsystem of Model Exported from COBRA Toolbox (emilpaulitz/PCM), a genome-scale metabolic model of an organism or community that the file does not name. It holds 21 reactions and 16 genes.

- Adenosine 5-diphosphate + Phosphoenolpyruvate + H+, proton + 0.00453322 prot_G00278 + 0.00471191 prot_G00754 => Adenosine 5-triphosphate + Pyruvate in the chloroplast. Pyr kinase (EC 2.7.1.40), encoded by ATShahdara_1G38980 and ATShahdara_3G32250.
- Adenosine 5-triphosphate + Ribulose 5-phosphate + 0.0168559 prot_G00103 => Adenosine 5-diphosphate + H+, proton + Ribulose 1,5-bisphosphate in the chloroplast. Ru5P kinase (EC 2.7.1.19), encoded by ATShahdara_1G38580.
- Adenosine 5-diphosphate + Phosphoenolpyruvate + H+, proton + 0.00471191 prot_G00754 + 0.00459929 prot_G01466 => Adenosine 5-triphosphate + Pyruvate in the chloroplast. Pyr kinase (EC 2.7.1.40), encoded by ATShahdara_3G32250 and ATShahdara_5G51760.
- 2 H+, proton + Xylulose 5-phosphate + Erythrose 4-phosphate + 0.173307 prot_G00648 => D-Fructose 6-phosphate + Glyceraldehyde 3-phosphate in the chloroplast. D-Fructose 6-phosphate:D-glyceraldehyde-3-phosphate glycolaldehyde transferase (reversible) (EC 2.2.1.1), encoded by ATShahdara_2G43280.
- D-Fructose 6-phosphate + Glyceraldehyde 3-phosphate + 0.173307 prot_G00648 => 2 H+, proton + Xylulose 5-phosphate + Erythrose 4-phosphate in the chloroplast. D-Fructose 6-phosphate:D-glyceraldehyde-3-phosphate glycolaldehyde transferase (EC 2.2.1.1), encoded by ATShahdara_2G43280.
- 2 H+, proton + Xylulose 5-phosphate + Erythrose 4-phosphate + 0.173354 prot_G00873 => D-Fructose 6-phosphate + Glyceraldehyde 3-phosphate in the chloroplast. D-Fructose 6-phosphate:D-glyceraldehyde-3-phosphate glycolaldehyde transferase (reversible) (EC 2.2.1.1), encoded by ATShahdara_3G56120.
- D-Fructose 6-phosphate + Glyceraldehyde 3-phosphate + 0.173354 prot_G00873 => 2 H+, proton + Xylulose 5-phosphate + Erythrose 4-phosphate in the chloroplast. D-Fructose 6-phosphate:D-glyceraldehyde-3-phosphate glycolaldehyde transferase (EC 2.2.1.1), encoded by ATShahdara_3G56120.
- 2 H+, proton + Glyceraldehyde 3-phosphate + Sedoheptulose 7-phosphate + 0.850897 prot_G01329 => D-Fructose 6-phosphate + Erythrose 4-phosphate in the chloroplast. sedoheptulose-7-phosphate:D-glyceraldehyde-3-phosphate glyceronetransferase (EC 2.2.1.2), encoded by ATShahdara_5G21240.
- D-Fructose 6-phosphate + Erythrose 4-phosphate + 0.496039 prot_G01329 => 2 H+, proton + Glyceraldehyde 3-phosphate + Sedoheptulose 7-phosphate in the chloroplast. sedoheptulose-7-phosphate:D-glyceraldehyde-3-phosphate glyceronetransferase (reversible) (EC 2.2.1.2), encoded by ATShahdara_5G21240.
- Xylulose 5-phosphate + 0.000975235 prot_G01243 => Ribulose 5-phosphate in the chloroplast. D-Ribulose-5-phosphate 3-epimerase (reversible) (EC 5.1.3.1), encoded by ATShahdara_5G60000.
- Ribulose 5-phosphate + 0.000975235 prot_G01243 => Xylulose 5-phosphate in the chloroplast. D-Ribulose-5-phosphate 3-epimerase (EC 5.1.3.1), encoded by ATShahdara_5G60000.
- H2O, water + Ribulose 1,5-bisphosphate + CO2, carbon dioxide + 1.14905 prot_G00194 + 3.0458 prot_G01595 => 2 H+, proton + 2 3-Phosphoglycerate + rubisco carboxylation/oxygenation constraint in the chloroplast. RuBisCO (EC 4.1.1.39), encoded by ATShahdara_CG10120 and ATShahdara_1G59790.
- 3-Phosphoglycerate + 0.0163716 prot_G00115 => 2-Phosphoglycerate in the chloroplast. D-phosphoglycerate 2,3-phosphomutase (reversible) (EC 5.4.2.11, 5.4.2.12), encoded by ATShahdara_1G30550.
- 2-Phosphoglycerate + 0.0517307 prot_G00307 => H2O, water + Phosphoenolpyruvate in the chloroplast. 2-phospho-D-glycerate hydro-lyase (phosphoenolpyruvate-forming) (EC 4.2.1.11), encoded by ATShahdara_1G66280.
- H2O, water + Phosphoenolpyruvate + 0.349224 prot_G00307 => 2-Phosphoglycerate in the chloroplast. 2-phospho-D-glycerate hydro-lyase (phosphoenolpyruvate-forming) (reversible) (EC 4.2.1.11), encoded by ATShahdara_1G66280.
- 2-Phosphoglycerate + 0.00271155 prot_G00115 => 3-Phosphoglycerate in the chloroplast. D-phosphoglycerate 2,3-phosphomutase (EC 5.4.2.11, 5.4.2.12), encoded by ATShahdara_1G30550.
- 3-Phosphoglycerate + 0.016358 prot_G00276 => 2-Phosphoglycerate in the chloroplast. D-phosphoglycerate 2,3-phosphomutase (reversible) (EC 5.4.2.11, 5.4.2.12), encoded by ATShahdara_1G70050.
- 2-Phosphoglycerate + 0.00270929 prot_G00276 => 3-Phosphoglycerate in the chloroplast. D-phosphoglycerate 2,3-phosphomutase (EC 5.4.2.11, 5.4.2.12), encoded by ATShahdara_1G70050.
- H2O, water + Ribulose 1,5-bisphosphate + CO2, carbon dioxide + 1.15244 prot_G01530 + 3.0458 prot_G01595 => 2 H+, proton + 2 3-Phosphoglycerate + rubisco carboxylation/oxygenation constraint in the chloroplast. RuBisCO (EC 4.1.1.39), encoded by ATShahdara_CG10120 and ATShahdara_5G37940.
- H2O, water + Ribulose 1,5-bisphosphate + CO2, carbon dioxide + 1.15461 prot_G01557 + 3.0458 prot_G01595 => 2 H+, proton + 2 3-Phosphoglycerate + rubisco carboxylation/oxygenation constraint in the chloroplast. RuBisCO (EC 4.1.1.39), encoded by ATShahdara_CG10120 and ATShahdara_5G37950.
- H2O, water + Ribulose 1,5-bisphosphate + CO2, carbon dioxide + 1.14932 prot_G01549 + 3.0458 prot_G01595 => 2 H+, proton + 2 3-Phosphoglycerate + rubisco carboxylation/oxygenation constraint in the chloroplast. RuBisCO (EC 4.1.1.39), encoded by ATShahdara_CG10120 and ATShahdara_5G37960.

Genes: ATShahdara_1G38980, ATShahdara_3G32250, ATShahdara_5G51760, ATShahdara_1G66280, ATShahdara_2G43280, ATShahdara_3G56120, ATShahdara_1G30550, ATShahdara_1G70050, ATShahdara_5G60000, ATShahdara_5G21240, ATShahdara_CG10120, ATShahdara_1G59790, ATShahdara_5G37940, ATShahdara_5G37950, ATShahdara_5G37960, ATShahdara_1G38580